863372.38 (emmamglass/ProbioticsAndWomensHealth): Monoterpenoid biosynthesis
Organism: Herbaspirillum huttiense
4 reactions and 1 gene.
The model file names no subsystems; reactions are grouped by the subsystem or pathway that their identifiers have in BiGG, VMH, KEGG or MetaCyc, so a group may be only a fragment of its pathway.

1. (-)-Limonene,NADPH:oxygen oxidoreductase (6-hydroxylating) (rxn01786_c), EC 1.14.13.48
   Limonene + NADPH + O2 + H+ -> (-)-trans-Carveol + H2O + NADP  (cytosol)
   Genes: ag:AAC25032

2. Carveol Dehydrogenase (rxn19263_c), EC 1.1.1.243
   NADP + (-)-trans-Carveol <-> Carvol + NADPH + H+  (cytosol)
   Genes: ag:AAC25032

3. (-)-Limonene,NADPH:oxygen oxidoreductase (7-hydroxylating) (rxn01788_c), EC 1.14.13.49
   NADPH + O2 + H+ + Limonene -> Perillyl alcohol + H2O + NADP  (cytosol)
   Genes: ag:AAC25032

4. Geranyl-Diphosphate Diphosphate-Lyase [Cyclizing, (-)-Endo-Fenchol-Forming] (rxn01467_c), EC 4.2.3.10
   H2O + Geranyldiphosphate <-> Fenchyl alcohol + PPi + H+  (cytosol)